Biotin metabolism - Geobacillus sp. LC300
KEGG pathway gel00780
Organism: Geobacillus sp. LC300 (Prokaryotes > Bacteria > Bacilli > Geobacillus)
Derived from the reference map by orthology, which does not show that the pathway is active here.
Only part of this genome's gene assignments is listed here.
Class: Metabolism > Metabolism of cofactors and vitamins

Biotin (vitamin H or vitamin B7) is the essential cofactor of biotin-dependent carboxylases, such as pyruvate carboxylase and acetyl-CoA carboxylase. Mammals cannot synthesize biotin, while in bacteria, fungi, and plants it is synthesized from pimelate thioester through different pathways. In E. coli and many organisms, pimelate thioester is derived from malonyl-ACP. The pathway starts with the methylation to malonyl-ACP methyl ester, followed by the fatty acid chain elongation cycle to form pimeloyl-ACP methyl ester, which is then demethylated to form pimeloyl-ACP. Pimeloyl-ACP is converted to biotin through the final four steps in the biotin bicyclic ring assembly, which are conserved among biotin-producing organisms. In B. subtilis, biotin is derived from pimeloyl-ACP formed by oxidative cleavage of long-chain acyl-ACPs. Some bacteria synthesize biotin from pimeloyl-CoA derived from pimelate. Biotin is covalently attached to biotin-dependent carboxylase by biotin protein ligase, also known as holocarboxylase synthase in mammals, to form an active holocarboxylase. After degradation of the biotinylated carboxylase into biocytin, it is further degraded by biotinidase to release free biotin, which is recycled in holocarboxylase synthesis. Biotin is catabolized by beta-oxidation of the valeric acid side chain or oxidation of sulfur in the heterocyclic ring.

## Biotin biosynthesis, pimeloyl-ACP/CoA => biotin (module M00123, complete in this genome)
(1) Pimeloyl-[acyl-carrier protein] => 8-Amino-7-oxononanoate. Pimeloyl-[acyl-carrier protein] + L-Alanine <=> 8-Amino-7-oxononanoate + Acyl-carrier protein + CO2 (R10124, EC 2.3.1.47). Catalysed by 8-amino-7-oxononanoate synthase: IB49_02360.
(2) New starting compound: Pimeloyl-CoA => 8-Amino-7-oxononanoate. Pimeloyl-CoA + L-Alanine <=> 8-Amino-7-oxononanoate + CoA + CO2 (R03210, EC 2.3.1.47). Catalysed by 8-amino-7-oxononanoate synthase: IB49_02360.
(3) 8-Amino-7-oxononanoate => 7,8-Diaminononanoate. S-Adenosyl-L-methionine + 8-Amino-7-oxononanoate <=> S-Adenosyl-4-methylthio-2-oxobutanoate + 7,8-Diaminononanoate (R03231, EC 2.6.1.62). Catalysed by adenosylmethionine---8-amino-7-oxononanoate aminotransferase: IB49_07180.
(4) 7,8-Diaminononanoate => Dethiobiotin. ATP + 7,8-Diaminononanoate + CO2 <=> ADP + Orthophosphate + Dethiobiotin (R03182, EC 6.3.3.3). Catalysed by dethiobiotin synthetase: IB49_07185.
(5) Dethiobiotin => Biotin. Dethiobiotin + Sulfur donor + 2 S-Adenosyl-L-methionine + 2 e- + 2 H+ <=> Biotin + 2 L-Methionine + 2 5'-Deoxyadenosine (R01078, EC 2.8.1.6). Catalysed by biotin synthase: IB49_18190.

## Pimeloyl-ACP biosynthesis, BioC-BioH pathway, malonyl-ACP => pimeloyl-ACP (module M00572, partly present)
(1) Malonyl-[acyl-carrier protein] => Malonyl-[acp] methyl ester. Reaction R09543.
(2) Malonyl-[acp] methyl ester => 3-Ketoglutaryl-[acp] methyl ester. Malonyl-[acp] methyl ester + Malonyl-[acyl-carrier protein] <=> 3-Ketoglutaryl-[acp] methyl ester + CO2 + Acyl-carrier protein (R10115, EC 2.3.1.179). Catalysed by 3-oxoacyl-[acyl-carrier-protein] synthase II: IB49_14345.
(3) 3-Ketoglutaryl-[acp] methyl ester => 3-Hydroxyglutaryl-[acp] methyl ester. 3-Ketoglutaryl-[acp] methyl ester + NADPH + H+ <=> 3-Hydroxyglutaryl-[acp] methyl ester + NADP+ (R10116, EC 1.1.1.100). Catalysed by 3-oxoacyl-[acyl-carrier protein] reductase: IB49_00240, fabG (IB49_05650), IB49_05745, IB49_15405, IB49_16180.
(4) 3-Hydroxyglutaryl-[acp] methyl ester => Enoylglutaryl-[acp] methyl ester. 3-Hydroxyglutaryl-[acp] methyl ester <=> Enoylglutaryl-[acp] methyl ester + H2O (R10117, EC 4.2.1.59). Catalysed by 3-hydroxyacyl-[acyl-carrier-protein] dehydratase: IB49_09195.
(5) Enoylglutaryl-[acp] methyl ester => Glutaryl-[acp] methyl ester. Enoylglutaryl-[acp] methyl ester + NADPH + H+ <=> Glutaryl-[acp] methyl ester + NADP+ (R10118, EC 1.3.1.10). Catalysed by enoyl-[acyl-carrier protein] reductase I: IB49_14495.
(6) Glutaryl-[acp] methyl ester => 3-Ketopimeloyl-[acp] methyl ester. Glutaryl-[acp] methyl ester + Malonyl-[acyl-carrier protein] <=> 3-Ketopimeloyl-[acp] methyl ester + CO2 + Acyl-carrier protein (R10119, EC 2.3.1.179). Catalysed by 3-oxoacyl-[acyl-carrier-protein] synthase II: IB49_14345.
(7) 3-Ketopimeloyl-[acp] methyl ester => 3-Hydroxypimeloyl-[acp] methyl ester. 3-Ketopimeloyl-[acp] methyl ester + NADPH + H+ <=> 3-Hydroxypimeloyl-[acp] methyl ester + NADP+ (R10120, EC 1.1.1.100). Catalysed by 3-oxoacyl-[acyl-carrier protein] reductase: IB49_00240, fabG, IB49_05745, IB49_15405, IB49_16180.
(8) 3-Hydroxypimeloyl-[acp] methyl ester => Enoylpimeloyl-[acp] methyl ester. 3-Hydroxypimeloyl-[acp] methyl ester <=> Enoylpimeloyl-[acp] methyl ester + H2O (R10121, EC 4.2.1.59). Catalysed by 3-hydroxyacyl-[acyl-carrier-protein] dehydratase: IB49_09195.
(9) Enoylpimeloyl-[acp] methyl ester => Pimeloyl-[acyl-carrier protein] methyl ester. Enoylpimeloyl-[acp] methyl ester + NADPH + H+ <=> Pimeloyl-[acyl-carrier protein] methyl ester + NADP+ (R10122, EC 1.3.1.10). Catalysed by enoyl-[acyl-carrier protein] reductase I: IB49_14495.
(10) Pimeloyl-[acyl-carrier protein] methyl ester => Pimeloyl-[acyl-carrier protein]. Reaction R09725.

## Further reactions
- 8-Amino-7-(carboxyamino)nonanoate => Dethiobiotin. 8-Amino-7-(carboxyamino)nonanoate + ATP <=> Dethiobiotin + ADP + Orthophosphate (R12934, EC 6.3.3.3). Catalysed by dethiobiotin synthetase: IB49_07185.
- Biotin => Biotinyl-5'-AMP. ATP + Biotin <=> Diphosphate + Biotinyl-5'-AMP (R01074, EC 6.3.4.15). Catalysed by BirA family transcriptional regulator, biotin operon repressor / biotin---[acetyl-CoA-carboxylase] ligase: IB49_02665.
- Biotinyl-5'-AMP => Holo-[carboxylase]. Biotinyl-5'-AMP + Apo-[carboxylase] <=> AMP + Holo-[carboxylase] (R05145, EC 6.3.4.15). Catalysed by BirA family transcriptional regulator, biotin operon repressor / biotin---[acetyl-CoA-carboxylase] ligase: IB49_02665.

## Modules complete in this genome
- Biotin biosynthesis, pimeloyl-ACP/CoA => biotin (M00123)
